A KEGG organism pathway
Organism: Klebsiella variicola KP5-1 (Prokaryotes > Bacteria > Enterobacteria > Klebsiella)
Derived from the reference map by orthology, which does not show that the pathway is active here.

## Genes
* rpsA (A593_19210): 30S ribosomal protein S1 [K02945]
* A593_15325: 30S ribosomal protein S2 [K02967]
* A593_08755: 30S ribosomal protein S3 [K02982]
* A593_08670: 30S ribosomal protein S4 [K02986]
* rpsF (A593_13040): 30S ribosomal protein S6 [K02990]
* A593_08825: 30S ribosomal protein S7 [K02992]
* A593_08715: 30S ribosomal protein S8 [K02994]
* A593_08340: 30S ribosomal protein S9 [K02996]
* rpsJ (A593_08790): 30S ribosomal protein S10 [K02946]
* A593_08675: 30S ribosomal protein S11 [K02948]
* A593_08830: 30S ribosomal protein S12 [K02950]
* A593_08680: 30S ribosomal protein S13 [K02952]
* rpsN (A593_08720): 30S ribosomal protein S14 [K02954]
* A593_08060: 30S ribosomal protein S15 [K02956]
* A593_04870: 30S ribosomal protein S16 [K02959]
* rpsR (A593_13050): 30S ribosomal protein S18 [K02963]
* A593_08765: 30S ribosomal protein S19 [K02965]
* rpsT (A593_14440): 30S ribosomal protein S20 [K02968]
* rpsU (A593_07425): 30S ribosomal protein S21 [K02970]
* A593_11900: 50S ribosomal protein L1 [K02863]
* A593_08770: 50S ribosomal protein L2 [K02886]
* A593_08785: 50S ribosomal protein L3 [K02906]
* rplD (A593_08780): 50S ribosomal protein L4 [K02926]
* A593_08725: 50S ribosomal protein L5 [K02931]
* A593_08710: 50S ribosomal protein L6 [K02933]
* rplL (A593_11910): 50S ribosomal protein L7/L12 [K02935]
* rplI (A593_13055): 50S ribosomal protein L9 [K02939]
* rplJ (A593_11905): 50S ribosomal protein L10 [K02864]
* A593_11895: 50S ribosomal protein L11 [K02867]
* A593_08345: 50S ribosomal protein L13 [K02871]
* A593_08735: 50S ribosomal protein L14 [K02874]
* A593_08690: 50S ribosomal protein L15 [K02876]
* A593_08750: 50S ribosomal protein L16 [K02878]
* rplQ (A593_08660): 50S ribosomal protein L17 [K02879]
* A593_08705: 50S ribosomal protein L18 [K02881]
* A593_04855: 50S ribosomal protein L19 [K02884]
* rplT (A593_00455): 50S ribosomal protein L20 [K02887]
* rplU (A593_08175): 50S ribosomal protein L21 [K02888]
* A593_08760: 50S ribosomal protein L22 [K02890]
* rplW (A593_08775): 50S ribosomal protein L23 [K02892]
* rplX (A593_08730): 50S ribosomal protein L24 [K02895]
* A593_02910: 50S ribosomal protein L25 [K02897]
* rpmA (A593_08170): 50S ribosomal protein L27 [K02899]
* rpmB (A593_10105): 50S ribosomal protein L28 [K02902]
* rpmE (A593_11290): 50S ribosomal protein L31 [K02909]
* A593_16570: 50S ribosomal protein L31 [K02909]
* rpmF (A593_19935): 50S ribosomal protein L32 [K02911]
* rpmG (A593_10100): 50S ribosomal protein L33 [K02913]
* rpmH (A593_10705): 50S ribosomal protein L34 [K02914]
* A593_00460: 50S ribosomal protein L35 [K02916]
* rpmJ (A593_16575): 50S ribosomal protein L36 [K02919]
* A593_26840: 23S ribosomal RNA [K01980]
* A593_08580: 5S ribosomal RNA [K01985]
* A593_13730: 5S ribosomal RNA [K01985]
* A593_12050: 5S ribosomal RNA [K01985]
* A593_15490: 5S ribosomal RNA [K01985]
* A593_08570: 5S ribosomal RNA [K01985]

Name of this pathway: Ribosome - Klebsiella variicola KP5-1
KEGG pathway kpk03010
Class: Genetic Information Processing > Translation
